EMBL GEMs Yersinia enterocolitica subsp enterocolitica 8081: genome-scale metabolic model of Yersinia enterocolitica subsp enterocolitica 8081
Built automatically with CarveMe from the RefSeq genome (Machado et al. 2018, PMID 30192979).

The model has 2347 reactions, 1555 metabolites and 1246 genes. Metabolites by compartment: cytosol 859, periplasm 394, extracellular space 302.
The model file names no subsystems; reactions are grouped by the subsystem or pathway that their identifiers have in BiGG, VMH, KEGG or MetaCyc, so a group may be only a fragment of its pathway.

Subsystems (reactions, genes):
- Exchange and demand reactions: 299, 0
- Transport, Inner Membrane: 265, 210
- Transport, Outer Membrane Porin: 247, 15
- Glycerophospholipid metabolism: 203, 23
- Cofactor and Prosthetic Group Biosynthesis: 172, 170
- Nucleotide Salvage Pathway: 132, 84
- Cell Envelope Biosynthesis: 116, 54
- Alternate Carbon Metabolism: 115, 120
- Transport: 78, 98
- Inorganic Ion Transport and Metabolism: 58, 59
- Lipopolysaccharide Biosynthesis / Recycling: 57, 38
- Membrane Lipid Metabolism: 52, 21
- Transport, extracellular: 44, 31
- Oxidative Phosphorylation: 43, 64
- Arginine and proline metabolism: 38, 38
- Transport, Outer Membrane: 34, 27
- Murein Recycling: 31, 34
- Purine and Pyrimidine Biosynthesis: 24, 23
- Glycolysis / Gluconeogenesis: 24, 36
- Tyrosine, Tryptophan, and Phenylalanine Metabolism: 22, 30
- Valine, leucine, and isoleucine metabolism: 16, 22
- Histidine metabolism: 16, 16
- Methionine Metabolism: 15, 19
- Threonine and Lysine Metabolism: 15, 16
- Reactions with no subsystem: 15, 16
- Pyruvate metabolism: 13, 18
- Citric Acid Cycle: 13, 21
- Glycine and Serine Metabolism: 13, 17
- Cysteine Metabolism: 12, 29
- Murein Biosynthesis: 12, 11
- Pentose phosphate pathway: 11, 13
- Folate Metabolism: 10, 10
- Alanine and Aspartate Metabolism: 9, 16
- Anaplerotic Reactions: 8, 8
- Nitrogen metabolism: 7, 4
- 4 hydroxyphenylacetate catabolism: 6, 2
- Glutamate metabolism: 6, 10
- Methylglyoxal Metabolism: 5, 10
- Carbohydrates and related molecules: 5, 1
- NAD Metabolism: 4, 2
- Glycerolipid metabolism: 3, 4
- Sulfur metabolism: 3, 3
- Glycine, serine and threonine metabolism: 3, 1
- Mannan Metabolism: 3, 1
- Putative Transporters: 3, 2
- Glyoxylate and dicarboxylate metabolism: 3, 2
- Glycine, serine, alanine, and threonine metabolism: 3, 3
- Glyoxylate Metabolism: 3, 4
- PHAs Metabolism: 2, 1
- Tyrosine metabolism: 2, 1
- Vitamins and Cofactor Biosynthesis: 2, 2
- TCA cycle: 2, 1
- 1 2 Propanediol Catabolism: 2, 2
- Nucleotides: 2, 1
- Fructose and mannose metabolism: 2, 1
- Energy Metabolism: 2, 2
- Starch and sucrose metabolism: 2, 1
- Biomass and maintenance functions: 2, 4
- Respiration: 2, 1
- Aromatic Compound degradation: 2, 1
- Carbohydrate Metabolism: 1, 1
- Redox Metabolism: 1, 1
- Alternate Carbon and Nitrogen source, Amines and Polyamines Metabolism: 1, 0
- Cellulose Metabolism: 1, 1
- Other Amino Acid Metabolism: 1, 1
- Fatty acid activation: 1, 1
- Methane metabolism: 1, 2
- Wood Ljungadhl Pathway: 1, 1
- Glycolysis: 1, 2
- Calvin cycle/Pentose phosphate pathway: 1, 1
- Glutathione metabolism: 1, 1
- Butanoate metabolism: 1, 2
- Central Metabolism: 1, 3
- Nucleotide Metabolism: 1, 1
- Polyprenyl Metabolism: 1, 1
- Inositol phosphate metabolism: 1, 0
- Inositol Metabolism: 1, 1
- Other: 1, 0
- Nitrite metabolism: 1, 1
- Vitamin B6 metabolism: 1, 1
- Raffinose Metabolism: 1, 2
- Alternate Carbon source: 1, 1
- PEP-dependent transporter: 1, 5
- Secondary transporters: 1, 1
- Amino acids and related molecules: 1, 0
- Oxidoreduction of electron transfer metabolites: 1, 1
- Amino Acid Metabolism: 1, 1
- SUCC transport: 1, 1
- FUM transport: 1, 2
- Phosphate and sulfur: 1, 1
- Cofactor and Prosthetic Group Metabolism: 1, 5
- Thiamine metabolism: 1, 0
- Tryptophan metabolism: 1, 5
- Transport, ABC system: 1, 5

Biomass reaction Biomass reaction: 0.000215957 10-Formyltetrahydrofolate + 0.497466 L-Alanine + 0.000215957 S-Adenosyl-L-methionine + 0.286451 L-Arginine + 0.233442 L-Asparagine + 0.233442 L-Aspartate + 52.4155 ATP + 0.00504062 Calcium + 0.00504062 Chloride + 0.000557809 Coenzyme A + 9.68419e-05 Co2+ + 0.129292 CTP + 0.000686609 Cu2+ + 0.0886878 L-Cysteine + 0.0253397 DATP + 0.0261638 DCTP + 0.0261638 DGTP + 0.0253397 DTTP + 0.000215957 Flavin adenine dinucleotide oxidized + 0.00650293 Fe2+ + 0.00756142 Fe3+ + 0.254849 L-Glutamine + 0.254849 L-Glutamate + 0.59329 Glycine + 0.208303 GTP + 47.0666 H2O + 0.0917461 L-Histidine + 0.281354 L-Isoleucine + 0.189029 Potassium + 0.436303 L-Leucine + 0.332324 L-Lysine + 0.148832 L-Methionine + 0.00840103 Magnesium + 0.000215957 5,10-Methylenetetrahydrofolate + 0.000669178 Mn2+ + 9.68419e-05 Menaquinol 8 + 0.00177318 Nicotinamide adenine dinucleotide + 0.000432883 Nicotinamide adenine dinucleotide phosphate + 0.179414 L-Phenylalanine + 0.214074 L-Proline + 0.000215957 Pyridoxal 5'-phosphate + 0.000215957 Riboflavin + 0.208977 L-Serine + 0.004201 Sulfate + 0.000215957 5,6,7,8-Tetrahydrofolate + 0.000215957 Thiamine diphosphate + 0.245675 L-Threonine + 0.0550478 L-Tryptophan + 0.133541 L-Tyrosine + 0.0968419 Undecaprenyl-diphospho-N-acetylmuramoyl-(N-acetylglucosamine)-L-ala-D-glu-meso-2,6-diaminopimeloyl-D-ala-D-ala + 0.139553 UTP + 0.409798 L-Valine + 0.000330231 Zinc => 52.2462 ADP + 52.2462 H+ + 52.242 Phosphate + 0.749462 Diphosphate